One subsystem of SRR9205686.asm1 (Gibbons-Lab/2021_microbiome_course_data), a genome-scale metabolic model of an organism or community that the file does not name: 9 reactions and 6 genes.
The model file names no subsystems; reactions are grouped by the subsystem or pathway that their identifiers have in BiGG, VMH, KEGG or MetaCyc, so a group may be only a fragment of its pathway.

- Cellobiose + H2O <=> 2 D-Glucose in the cytosol. Beta-glucosidase (EC 3.2.1.21, 3.2.1.74), encoded by k141_21_270 or k141_63_115.
- H2O + Maltose 6'-phosphate <=> D-Glucose 6-phosphate + D-Glucose in the cytosol. Maltose 6  phosphate glucosidase (EC 3.2.1.122), no gene assigned.
- ATP + Cellobiose + H2O => ADP + D-Glucose 6-phosphate + D-Glucose + H+ in the cytosol. Beta-glucoside kinase, encoded by k141_59_99.
- ATP + Maltose <=> ADP + H+ + Alpha-maltose 1-phosphate in the cytosol. RXN-12960, encoded by k141_75_103.
- 2 Alpha-maltose 1-phosphate => Glycogen 4 units linear glucan + 2 Phosphate in the cytosol. Maltosyltransferase  4 units specific, no gene assigned.
- Glycogen 4 units linear glucan + 4 Phosphate => 4 D-Glucose 1-phosphate in the cytosol. Glycogen phosphorylase  4 units, no gene assigned.
- H2O + Maltose => 2 D-Glucose in the cytosol. Alpha glucosidase (EC 3.2.1.20), encoded by k141_75_103.
- Maltose + Phosphate => Beta D Glucose 1 phosphate + D-Glucose in the cytosol. Maltose phosphorylase (EC 2.4.1.8), encoded by k141_82_88.
- Beta D Glucose 1 phosphate => D-Glucose 6-phosphate in the cytosol. PGMT_2, encoded by k141_24_30.

Genes: k141_21_270, k141_63_115, k141_59_99, k141_75_103, k141_82_88, k141_24_30

Subsystem: Starch and sucrose metabolism